Purine catabolism in Leuconostoc mesenteroides
Subsystem of Leuconostoc_mesenteroides_subsp_cremoris_ATCC_19254 (opencobra/cobratoolbox), a genome-scale metabolic model of Leuconostoc mesenteroides. It holds 6 reactions and 10 genes.

- 5-amino-1-(5-phospho-D-ribosyl)imidazole-4-carboxylate + proton -> 5-amino-1-(5-phospho-D-ribosyl)imidazole + carbon dioxide in the cytosol. 5aizc decarboxylase, encoded by 586220.3.peg.977 and 586220.3.peg.978.
- Adenosine + Water -> Adenine + D-ribose in the cytosol. adenosine hydrolase (EC 3.2.2.1, 3.2.2.7, 3.2.2.8), encoded by 586220.3.peg.1440 or 586220.3.peg.860 or (586220.3.peg.895 and 586220.3.peg.896 and 586220.3.peg.897).
- 5-Hydroxy-2-oxo-4-ureido-2,5-dihydro-1H-imidazole-5-carboxylate + proton -> (R)-Allantoin + carbon dioxide in the cytosol. R06605 (unclear reaction, KEGG), no gene assigned.
- 5-Hydroxy-2-oxo-4-ureido-2,5-dihydro-1H-imidazole-5-carboxylate + proton -> Allantoin + carbon dioxide in the cytosol. 2-oxo-4-hydroxy-4-carboxy-5-ureidoimidazoline decarboxylase, no gene assigned.
- 5-Hydroxyisourate + Water <-> Allantoin + carbon dioxide in the cytosol. RE3352C, no gene assigned.
- Diphosphate + Xanthosine 5-phosphate <-> 5-Phospho-alpha-D-ribose 1-diphosphate + Xanthine in the cytosol. Xanthine phosphoribosyltransferase, reversible, encoded by 586220.3.peg.1608 or 586220.3.peg.233 or 586220.3.peg.810.